Isoquinoline alkaloid biosynthesis in Pseudomonas aeruginosa
Subsystem of Pseudomonas_aeruginosa_T6313_SEED_model (liaochen1988/Source_code_for_Pseudomonas_Metabolomics_Paper), a genome-scale metabolic model of Pseudomonas aeruginosa. It holds 3 reactions and 1 gene.
The model file names no subsystems; reactions are grouped by the subsystem or pathway that their identifiers have in BiGG, VMH, KEGG or MetaCyc, so a group may be only a fragment of its pathway.

reaction | equation | compartment | EC | gene rule | PMID
rxn02642_c0: (S)-Tetrahydrocolumbamine:oxigen oxidoreductase | 2 O2 + H+ + Isocorypalmine <=> 2 H2O2 + Columbamine | cytosol_0 | 1.3.3.8 | fig|287.6629.peg.2093 | -
rxn13952_c0: tetrahydropalmatine:oxygen oxidoreductase | 2 O2 + H+ + Tetrahydropalmatine <=> 2 H2O2 + Palmatine | cytosol_0 | 1.3.3.8 | fig|287.6629.peg.2093 | -
rxn02067_c0: (S)-Tetrahydroberberine:oxigen oxidoreductase | 2 O2 + H+ + (S)-Canadine <=> 2 H2O2 + Berberine | cytosol_0 | 1.3.3.8 | fig|287.6629.peg.2093 | -